One subsystem of Model Exported from COBRA Toolbox (emilpaulitz/PCM), a genome-scale metabolic model of an organism or community that the file does not name: 5926 reactions and 125 genes (part 185 of 225).

4986. photosystem II, EC 1.10.3.9
   2 H2O, water [chloroplast] + 4 H+, proton [chloroplast] + 4 Photon [chloroplast] + 2 Plastoquinone-9 [chloroplast] + 0.00847227 prot_G00024 [chloroplast] + 0.00585607 prot_G00137 [chloroplast] + 0.00852701 prot_G00232 [chloroplast] + 0.0043989 prot_G00284 [chloroplast] + 0.00411388 prot_G00503 [chloroplast] + 0.00354605 prot_G00579 [chloroplast] + 0.0105973 prot_G00800 [chloroplast] + 0.00334461 prot_G00816 [chloroplast] + 0.00747528 prot_G01199 [chloroplast] + 0.0033811 prot_G01568 [chloroplast] + 0.0118793 prot_G01589 [chloroplast] + 0.0266649 prot_G01698 [chloroplast] + 0.0170967 prot_G01717 [chloroplast] + 0.0144323 prot_P56761 [chloroplast] + 0.00342562 prot_P56779 [chloroplast] + 0.00150243 prot_P56781 [chloroplast] + 0.0025454 prot_P56782 [chloroplast] + 0.00239724 prot_P56790 [chloroplast] + 0.00163125 prot_P60129 [chloroplast] + 0.00139477 prot_P61839 [chloroplast] + 0.00161446 prot_P62095 [chloroplast] + 0.00152104 prot_P62100 [chloroplast] + 0.00138054 prot_P62109 [chloroplast] + 0.00172321 prot_P62113 [chloroplast] -> O2, oxygen [chloroplast] + 4 H+, proton [thylakoidLumen] + 2 Plastoquinol-9 [chloroplast]
   Genes: ATTanz_1_CG10300 and ATTanz_1_CG10540 and ATTanz_1_CG10940 and ATTanz_1_CG11150 and ATTanz_1_1G15490 and ATTanz_1_1G42390 and ATTanz_1_1G59910 and ATTanz_1_1G70640 and ATTanz_1_2G14190 and ATTanz_1_2G29960 and ATTanz_1_3G30260 and ATTanz_1_3G46540 and ATTanz_1_4G14150 and AtCg00070 and AtCg00080 and AtCg00220 and AtCg00270 and AtCg00300 and AtCg00550 and AtCg00560 and AtCg00570 and AtCg00580 and AtCg00690 and AtCg00700
   KEGG R09503; MetaNetX MNXR112923

4987. photosystem II, EC 1.10.3.9
   2 H2O, water [chloroplast] + 4 H+, proton [chloroplast] + 4 Photon [chloroplast] + 2 Plastoquinone-9 [chloroplast] + 0.00847227 prot_G00024 [chloroplast] + 0.00585607 prot_G00137 [chloroplast] + 0.00852701 prot_G00232 [chloroplast] + 0.0043989 prot_G00284 [chloroplast] + 0.00411388 prot_G00503 [chloroplast] + 0.00354605 prot_G00579 [chloroplast] + 0.0105973 prot_G00800 [chloroplast] + 0.00334461 prot_G00816 [chloroplast] + 0.00747528 prot_G01199 [chloroplast] + 0.0118793 prot_G01589 [chloroplast] + 0.0170967 prot_G01639 [chloroplast] + 0.0266649 prot_G01698 [chloroplast] + 0.0033811 prot_G01740 [chloroplast] + 0.0144323 prot_P56761 [chloroplast] + 0.00342562 prot_P56779 [chloroplast] + 0.00150243 prot_P56781 [chloroplast] + 0.0025454 prot_P56782 [chloroplast] + 0.00239724 prot_P56790 [chloroplast] + 0.00163125 prot_P60129 [chloroplast] + 0.00139477 prot_P61839 [chloroplast] + 0.00161446 prot_P62095 [chloroplast] + 0.00152104 prot_P62100 [chloroplast] + 0.00138054 prot_P62109 [chloroplast] + 0.00172321 prot_P62113 [chloroplast] -> O2, oxygen [chloroplast] + 4 H+, proton [thylakoidLumen] + 2 Plastoquinol-9 [chloroplast]
   Genes: ATTanz_1_CG10300 and ATTanz_1_CG10540 and ATTanz_1_CG10930 and ATTanz_1_CG11160 and ATTanz_1_1G15490 and ATTanz_1_1G42390 and ATTanz_1_1G59910 and ATTanz_1_1G70640 and ATTanz_1_2G14190 and ATTanz_1_2G29960 and ATTanz_1_3G30260 and ATTanz_1_3G46540 and ATTanz_1_4G14150 and AtCg00070 and AtCg00080 and AtCg00220 and AtCg00270 and AtCg00300 and AtCg00550 and AtCg00560 and AtCg00570 and AtCg00580 and AtCg00690 and AtCg00700
   KEGG R09503; MetaNetX MNXR112923

4988. photosystem II, EC 1.10.3.9
   2 H2O, water [chloroplast] + 4 H+, proton [chloroplast] + 4 Photon [chloroplast] + 2 Plastoquinone-9 [chloroplast] + 0.00847227 prot_G00024 [chloroplast] + 0.00585607 prot_G00137 [chloroplast] + 0.00852701 prot_G00232 [chloroplast] + 0.0043989 prot_G00284 [chloroplast] + 0.00411388 prot_G00503 [chloroplast] + 0.00354605 prot_G00579 [chloroplast] + 0.0105973 prot_G00800 [chloroplast] + 0.00334461 prot_G00816 [chloroplast] + 0.00747528 prot_G01199 [chloroplast] + 0.0162694 prot_G01576 [chloroplast] + 0.0118793 prot_G01589 [chloroplast] + 0.0266649 prot_G01698 [chloroplast] + 0.0033811 prot_G01765 [chloroplast] + 0.0144323 prot_P56761 [chloroplast] + 0.00342562 prot_P56779 [chloroplast] + 0.00150243 prot_P56781 [chloroplast] + 0.0025454 prot_P56782 [chloroplast] + 0.00239724 prot_P56790 [chloroplast] + 0.00163125 prot_P60129 [chloroplast] + 0.00139477 prot_P61839 [chloroplast] + 0.00161446 prot_P62095 [chloroplast] + 0.00152104 prot_P62100 [chloroplast] + 0.00138054 prot_P62109 [chloroplast] + 0.00172321 prot_P62113 [chloroplast] -> O2, oxygen [chloroplast] + 4 H+, proton [thylakoidLumen] + 2 Plastoquinol-9 [chloroplast]
   Genes: ATTanz_1_CG10300 and ATTanz_1_CG10540 and ATTanz_1_CG10730 and ATTanz_1_CG11360 and ATTanz_1_1G15490 and ATTanz_1_1G42390 and ATTanz_1_1G59910 and ATTanz_1_1G70640 and ATTanz_1_2G14190 and ATTanz_1_2G29960 and ATTanz_1_3G30260 and ATTanz_1_3G46540 and ATTanz_1_4G14150 and AtCg00070 and AtCg00080 and AtCg00220 and AtCg00270 and AtCg00300 and AtCg00550 and AtCg00560 and AtCg00570 and AtCg00580 and AtCg00690 and AtCg00700
   KEGG R09503; MetaNetX MNXR112923

4989. photosystem II, EC 1.10.3.9
   2 H2O, water [chloroplast] + 4 H+, proton [chloroplast] + 4 Photon [chloroplast] + 2 Plastoquinone-9 [chloroplast] + 0.00847227 prot_G00024 [chloroplast] + 0.00585607 prot_G00137 [chloroplast] + 0.00852701 prot_G00232 [chloroplast] + 0.0043989 prot_G00284 [chloroplast] + 0.00411388 prot_G00503 [chloroplast] + 0.00354605 prot_G00579 [chloroplast] + 0.0105973 prot_G00800 [chloroplast] + 0.00334461 prot_G00816 [chloroplast] + 0.00747528 prot_G01199 [chloroplast] + 0.0118793 prot_G01706 [chloroplast] + 0.0170967 prot_G01717 [chloroplast] + 0.0033811 prot_G01740 [chloroplast] + 0.014829 prot_G01779 [chloroplast] + 0.0144323 prot_P56761 [chloroplast] + 0.00342562 prot_P56779 [chloroplast] + 0.00150243 prot_P56781 [chloroplast] + 0.0025454 prot_P56782 [chloroplast] + 0.00239724 prot_P56790 [chloroplast] + 0.00163125 prot_P60129 [chloroplast] + 0.00139477 prot_P61839 [chloroplast] + 0.00161446 prot_P62095 [chloroplast] + 0.00152104 prot_P62100 [chloroplast] + 0.00138054 prot_P62109 [chloroplast] + 0.00172321 prot_P62113 [chloroplast] -> O2, oxygen [chloroplast] + 4 H+, proton [thylakoidLumen] + 2 Plastoquinol-9 [chloroplast]
   Genes: ATTanz_1_CG10190 and ATTanz_1_CG10430 and ATTanz_1_CG11150 and ATTanz_1_CG11160 and ATTanz_1_1G15490 and ATTanz_1_1G42390 and ATTanz_1_1G59910 and ATTanz_1_1G70640 and ATTanz_1_2G14190 and ATTanz_1_2G29960 and ATTanz_1_3G30260 and ATTanz_1_3G46540 and ATTanz_1_4G14150 and AtCg00070 and AtCg00080 and AtCg00220 and AtCg00270 and AtCg00300 and AtCg00550 and AtCg00560 and AtCg00570 and AtCg00580 and AtCg00690 and AtCg00700
   KEGG R09503; MetaNetX MNXR112923

4990. photosystem II, EC 1.10.3.9
   2 H2O, water [chloroplast] + 4 H+, proton [chloroplast] + 4 Photon [chloroplast] + 2 Plastoquinone-9 [chloroplast] + 0.00847227 prot_G00024 [chloroplast] + 0.00585607 prot_G00137 [chloroplast] + 0.00852701 prot_G00232 [chloroplast] + 0.0043989 prot_G00284 [chloroplast] + 0.00411388 prot_G00503 [chloroplast] + 0.00354605 prot_G00579 [chloroplast] + 0.00334461 prot_G00816 [chloroplast] + 0.00721216 prot_G01079 [chloroplast] + 0.0106338 prot_G01365 [chloroplast] + 0.0118793 prot_G01589 [chloroplast] + 0.0170967 prot_G01639 [chloroplast] + 0.0033811 prot_G01684 [chloroplast] + 0.0266649 prot_G01698 [chloroplast] + 0.0144323 prot_P56761 [chloroplast] + 0.00342562 prot_P56779 [chloroplast] + 0.00150243 prot_P56781 [chloroplast] + 0.0025454 prot_P56782 [chloroplast] + 0.00239724 prot_P56790 [chloroplast] + 0.00163125 prot_P60129 [chloroplast] + 0.00139477 prot_P61839 [chloroplast] + 0.00161446 prot_P62095 [chloroplast] + 0.00152104 prot_P62100 [chloroplast] + 0.00138054 prot_P62109 [chloroplast] + 0.00172321 prot_P62113 [chloroplast] -> O2, oxygen [chloroplast] + 4 H+, proton [thylakoidLumen] + 2 Plastoquinol-9 [chloroplast]
   Genes: ATTanz_1_CG10300 and ATTanz_1_CG10540 and ATTanz_1_CG10930 and ATTanz_1_CG11570 and ATTanz_1_1G15490 and ATTanz_1_1G42390 and ATTanz_1_1G59910 and ATTanz_1_1G70640 and ATTanz_1_2G14190 and ATTanz_1_2G29960 and ATTanz_1_3G30260 and ATTanz_1_4G28350 and ATTanz_1_5G66040 and AtCg00070 and AtCg00080 and AtCg00220 and AtCg00270 and AtCg00300 and AtCg00550 and AtCg00560 and AtCg00570 and AtCg00580 and AtCg00690 and AtCg00700
   KEGG R09503; MetaNetX MNXR112923

4991. photosystem II, EC 1.10.3.9
   2 H2O, water [chloroplast] + 4 H+, proton [chloroplast] + 4 Photon [chloroplast] + 2 Plastoquinone-9 [chloroplast] + 0.00847227 prot_G00024 [chloroplast] + 0.00585607 prot_G00137 [chloroplast] + 0.00852701 prot_G00232 [chloroplast] + 0.0043989 prot_G00284 [chloroplast] + 0.00411388 prot_G00503 [chloroplast] + 0.00354605 prot_G00579 [chloroplast] + 0.0105973 prot_G00800 [chloroplast] + 0.00334461 prot_G00816 [chloroplast] + 0.00747528 prot_G01199 [chloroplast] + 0.0118793 prot_G01575 [chloroplast] + 0.0033811 prot_G01636 [chloroplast] + 0.0167511 prot_G01767 [chloroplast] + 0.014829 prot_G01779 [chloroplast] + 0.0144323 prot_P56761 [chloroplast] + 0.00342562 prot_P56779 [chloroplast] + 0.00150243 prot_P56781 [chloroplast] + 0.0025454 prot_P56782 [chloroplast] + 0.00239724 prot_P56790 [chloroplast] + 0.00163125 prot_P60129 [chloroplast] + 0.00139477 prot_P61839 [chloroplast] + 0.00161446 prot_P62095 [chloroplast] + 0.00152104 prot_P62100 [chloroplast] + 0.00138054 prot_P62109 [chloroplast] + 0.00172321 prot_P62113 [chloroplast] -> O2, oxygen [chloroplast] + 4 H+, proton [thylakoidLumen] + 2 Plastoquinol-9 [chloroplast]
   Genes: ATTanz_1_CG10110 and ATTanz_1_CG10430 and ATTanz_1_CG11040 and ATTanz_1_CG11350 and ATTanz_1_1G15490 and ATTanz_1_1G42390 and ATTanz_1_1G59910 and ATTanz_1_1G70640 and ATTanz_1_2G14190 and ATTanz_1_2G29960 and ATTanz_1_3G30260 and ATTanz_1_3G46540 and ATTanz_1_4G14150 and AtCg00070 and AtCg00080 and AtCg00220 and AtCg00270 and AtCg00300 and AtCg00550 and AtCg00560 and AtCg00570 and AtCg00580 and AtCg00690 and AtCg00700
   KEGG R09503; MetaNetX MNXR112923

4992. photosystem II, EC 1.10.3.9
   2 H2O, water [chloroplast] + 4 H+, proton [chloroplast] + 4 Photon [chloroplast] + 2 Plastoquinone-9 [chloroplast] + 0.00847227 prot_G00024 [chloroplast] + 0.00585607 prot_G00137 [chloroplast] + 0.00852701 prot_G00232 [chloroplast] + 0.0043989 prot_G00284 [chloroplast] + 0.00411388 prot_G00503 [chloroplast] + 0.00354605 prot_G00579 [chloroplast] + 0.0105973 prot_G00800 [chloroplast] + 0.00334461 prot_G00816 [chloroplast] + 0.00747528 prot_G01199 [chloroplast] + 0.0118793 prot_G01575 [chloroplast] + 0.0170967 prot_G01601 [chloroplast] + 0.0033811 prot_G01765 [chloroplast] + 0.014829 prot_G01779 [chloroplast] + 0.0144323 prot_P56761 [chloroplast] + 0.00342562 prot_P56779 [chloroplast] + 0.00150243 prot_P56781 [chloroplast] + 0.0025454 prot_P56782 [chloroplast] + 0.00239724 prot_P56790 [chloroplast] + 0.00163125 prot_P60129 [chloroplast] + 0.00139477 prot_P61839 [chloroplast] + 0.00161446 prot_P62095 [chloroplast] + 0.00152104 prot_P62100 [chloroplast] + 0.00138054 prot_P62109 [chloroplast] + 0.00172321 prot_P62113 [chloroplast] -> O2, oxygen [chloroplast] + 4 H+, proton [thylakoidLumen] + 2 Plastoquinol-9 [chloroplast]
   Genes: ATTanz_1_CG10110 and ATTanz_1_CG10430 and ATTanz_1_CG11030 and ATTanz_1_CG11360 and ATTanz_1_1G15490 and ATTanz_1_1G42390 and ATTanz_1_1G59910 and ATTanz_1_1G70640 and ATTanz_1_2G14190 and ATTanz_1_2G29960 and ATTanz_1_3G30260 and ATTanz_1_3G46540 and ATTanz_1_4G14150 and AtCg00070 and AtCg00080 and AtCg00220 and AtCg00270 and AtCg00300 and AtCg00550 and AtCg00560 and AtCg00570 and AtCg00580 and AtCg00690 and AtCg00700
   KEGG R09503; MetaNetX MNXR112923

4993. photosystem II, EC 1.10.3.9
   2 H2O, water [chloroplast] + 4 H+, proton [chloroplast] + 4 Photon [chloroplast] + 2 Plastoquinone-9 [chloroplast] + 0.00847227 prot_G00024 [chloroplast] + 0.00585607 prot_G00137 [chloroplast] + 0.00852701 prot_G00232 [chloroplast] + 0.0043989 prot_G00284 [chloroplast] + 0.00411388 prot_G00503 [chloroplast] + 0.00354605 prot_G00579 [chloroplast] + 0.0105973 prot_G00800 [chloroplast] + 0.00334461 prot_G00816 [chloroplast] + 0.00747528 prot_G01199 [chloroplast] + 0.0033811 prot_G01568 [chloroplast] + 0.0118793 prot_G01575 [chloroplast] + 0.0170967 prot_G01731 [chloroplast] + 0.014829 prot_G01779 [chloroplast] + 0.0144323 prot_P56761 [chloroplast] + 0.00342562 prot_P56779 [chloroplast] + 0.00150243 prot_P56781 [chloroplast] + 0.0025454 prot_P56782 [chloroplast] + 0.00239724 prot_P56790 [chloroplast] + 0.00163125 prot_P60129 [chloroplast] + 0.00139477 prot_P61839 [chloroplast] + 0.00161446 prot_P62095 [chloroplast] + 0.00152104 prot_P62100 [chloroplast] + 0.00138054 prot_P62109 [chloroplast] + 0.00172321 prot_P62113 [chloroplast] -> O2, oxygen [chloroplast] + 4 H+, proton [thylakoidLumen] + 2 Plastoquinol-9 [chloroplast]
   Genes: ATTanz_1_CG10110 and ATTanz_1_CG10430 and ATTanz_1_CG10940 and ATTanz_1_CG11450 and ATTanz_1_1G15490 and ATTanz_1_1G42390 and ATTanz_1_1G59910 and ATTanz_1_1G70640 and ATTanz_1_2G14190 and ATTanz_1_2G29960 and ATTanz_1_3G30260 and ATTanz_1_3G46540 and ATTanz_1_4G14150 and AtCg00070 and AtCg00080 and AtCg00220 and AtCg00270 and AtCg00300 and AtCg00550 and AtCg00560 and AtCg00570 and AtCg00580 and AtCg00690 and AtCg00700
   KEGG R09503; MetaNetX MNXR112923

4994. photosystem II, EC 1.10.3.9
   2 H2O, water [chloroplast] + 4 H+, proton [chloroplast] + 4 Photon [chloroplast] + 2 Plastoquinone-9 [chloroplast] + 0.00847227 prot_G00024 [chloroplast] + 0.00585607 prot_G00137 [chloroplast] + 0.00852701 prot_G00232 [chloroplast] + 0.0043989 prot_G00284 [chloroplast] + 0.00411388 prot_G00503 [chloroplast] + 0.00354605 prot_G00579 [chloroplast] + 0.0105973 prot_G00800 [chloroplast] + 0.00334461 prot_G00816 [chloroplast] + 0.00747528 prot_G01199 [chloroplast] + 0.0118793 prot_G01575 [chloroplast] + 0.0170967 prot_G01639 [chloroplast] + 0.0033811 prot_G01722 [chloroplast] + 0.014829 prot_G01779 [chloroplast] + 0.0144323 prot_P56761 [chloroplast] + 0.00342562 prot_P56779 [chloroplast] + 0.00150243 prot_P56781 [chloroplast] + 0.0025454 prot_P56782 [chloroplast] + 0.00239724 prot_P56790 [chloroplast] + 0.00163125 prot_P60129 [chloroplast] + 0.00139477 prot_P61839 [chloroplast] + 0.00161446 prot_P62095 [chloroplast] + 0.00152104 prot_P62100 [chloroplast] + 0.00138054 prot_P62109 [chloroplast] + 0.00172321 prot_P62113 [chloroplast] -> O2, oxygen [chloroplast] + 4 H+, proton [thylakoidLumen] + 2 Plastoquinol-9 [chloroplast]
   Genes: ATTanz_1_CG10110 and ATTanz_1_CG10430 and ATTanz_1_CG10930 and ATTanz_1_CG11460 and ATTanz_1_1G15490 and ATTanz_1_1G42390 and ATTanz_1_1G59910 and ATTanz_1_1G70640 and ATTanz_1_2G14190 and ATTanz_1_2G29960 and ATTanz_1_3G30260 and ATTanz_1_3G46540 and ATTanz_1_4G14150 and AtCg00070 and AtCg00080 and AtCg00220 and AtCg00270 and AtCg00300 and AtCg00550 and AtCg00560 and AtCg00570 and AtCg00580 and AtCg00690 and AtCg00700
   KEGG R09503; MetaNetX MNXR112923

4995. photosystem II, EC 1.10.3.9
   2 H2O, water [chloroplast] + 4 H+, proton [chloroplast] + 4 Photon [chloroplast] + 2 Plastoquinone-9 [chloroplast] + 0.00847227 prot_G00024 [chloroplast] + 0.00585607 prot_G00137 [chloroplast] + 0.00852701 prot_G00232 [chloroplast] + 0.0043989 prot_G00284 [chloroplast] + 0.00411388 prot_G00503 [chloroplast] + 0.00354605 prot_G00579 [chloroplast] + 0.0105973 prot_G00800 [chloroplast] + 0.00334461 prot_G00816 [chloroplast] + 0.00747528 prot_G01199 [chloroplast] + 0.0162694 prot_G01576 [chloroplast] + 0.0033811 prot_G01684 [chloroplast] + 0.0266649 prot_G01696 [chloroplast] + 0.0118793 prot_G01726 [chloroplast] + 0.0144323 prot_P56761 [chloroplast] + 0.00342562 prot_P56779 [chloroplast] + 0.00150243 prot_P56781 [chloroplast] + 0.0025454 prot_P56782 [chloroplast] + 0.00239724 prot_P56790 [chloroplast] + 0.00163125 prot_P60129 [chloroplast] + 0.00139477 prot_P61839 [chloroplast] + 0.00161446 prot_P62095 [chloroplast] + 0.00152104 prot_P62100 [chloroplast] + 0.00138054 prot_P62109 [chloroplast] + 0.00172321 prot_P62113 [chloroplast] -> O2, oxygen [chloroplast] + 4 H+, proton [thylakoidLumen] + 2 Plastoquinol-9 [chloroplast]
   Genes: ATTanz_1_CG10040 and ATTanz_1_CG10590 and ATTanz_1_CG10730 and ATTanz_1_CG11570 and ATTanz_1_1G15490 and ATTanz_1_1G42390 and ATTanz_1_1G59910 and ATTanz_1_1G70640 and ATTanz_1_2G14190 and ATTanz_1_2G29960 and ATTanz_1_3G30260 and ATTanz_1_3G46540 and ATTanz_1_4G14150 and AtCg00070 and AtCg00080 and AtCg00220 and AtCg00270 and AtCg00300 and AtCg00550 and AtCg00560 and AtCg00570 and AtCg00580 and AtCg00690 and AtCg00700
   KEGG R09503; MetaNetX MNXR112923

4996. photosystem II, EC 1.10.3.9
   2 H2O, water [chloroplast] + 4 H+, proton [chloroplast] + 4 Photon [chloroplast] + 2 Plastoquinone-9 [chloroplast] + 0.00847227 prot_G00024 [chloroplast] + 0.00585607 prot_G00137 [chloroplast] + 0.00852701 prot_G00232 [chloroplast] + 0.0043989 prot_G00284 [chloroplast] + 0.00411388 prot_G00503 [chloroplast] + 0.00354605 prot_G00579 [chloroplast] + 0.0105973 prot_G00800 [chloroplast] + 0.00334461 prot_G00816 [chloroplast] + 0.00747528 prot_G01199 [chloroplast] + 0.0266649 prot_G01619 [chloroplast] + 0.0033811 prot_G01636 [chloroplast] + 0.0118793 prot_G01726 [chloroplast] + 0.0167511 prot_G01767 [chloroplast] + 0.0144323 prot_P56761 [chloroplast] + 0.00342562 prot_P56779 [chloroplast] + 0.00150243 prot_P56781 [chloroplast] + 0.0025454 prot_P56782 [chloroplast] + 0.00239724 prot_P56790 [chloroplast] + 0.00163125 prot_P60129 [chloroplast] + 0.00139477 prot_P61839 [chloroplast] + 0.00161446 prot_P62095 [chloroplast] + 0.00152104 prot_P62100 [chloroplast] + 0.00138054 prot_P62109 [chloroplast] + 0.00172321 prot_P62113 [chloroplast] -> O2, oxygen [chloroplast] + 4 H+, proton [thylakoidLumen] + 2 Plastoquinol-9 [chloroplast]
   Genes: ATTanz_1_CG10040 and ATTanz_1_CG10500 and ATTanz_1_CG11040 and ATTanz_1_CG11350 and ATTanz_1_1G15490 and ATTanz_1_1G42390 and ATTanz_1_1G59910 and ATTanz_1_1G70640 and ATTanz_1_2G14190 and ATTanz_1_2G29960 and ATTanz_1_3G30260 and ATTanz_1_3G46540 and ATTanz_1_4G14150 and AtCg00070 and AtCg00080 and AtCg00220 and AtCg00270 and AtCg00300 and AtCg00550 and AtCg00560 and AtCg00570 and AtCg00580 and AtCg00690 and AtCg00700
   KEGG R09503; MetaNetX MNXR112923

4997. photosystem II, EC 1.10.3.9
   2 H2O, water [chloroplast] + 4 H+, proton [chloroplast] + 4 Photon [chloroplast] + 2 Plastoquinone-9 [chloroplast] + 0.00847227 prot_G00024 [chloroplast] + 0.00585607 prot_G00137 [chloroplast] + 0.00852701 prot_G00232 [chloroplast] + 0.0043989 prot_G00284 [chloroplast] + 0.00411388 prot_G00503 [chloroplast] + 0.00354605 prot_G00579 [chloroplast] + 0.0105973 prot_G00800 [chloroplast] + 0.00334461 prot_G00816 [chloroplast] + 0.00747528 prot_G01199 [chloroplast] + 0.0170967 prot_G01601 [chloroplast] + 0.0266649 prot_G01619 [chloroplast] + 0.0118793 prot_G01726 [chloroplast] + 0.0033811 prot_G01765 [chloroplast] + 0.0144323 prot_P56761 [chloroplast] + 0.00342562 prot_P56779 [chloroplast] + 0.00150243 prot_P56781 [chloroplast] + 0.0025454 prot_P56782 [chloroplast] + 0.00239724 prot_P56790 [chloroplast] + 0.00163125 prot_P60129 [chloroplast] + 0.00139477 prot_P61839 [chloroplast] + 0.00161446 prot_P62095 [chloroplast] + 0.00152104 prot_P62100 [chloroplast] + 0.00138054 prot_P62109 [chloroplast] + 0.00172321 prot_P62113 [chloroplast] -> O2, oxygen [chloroplast] + 4 H+, proton [thylakoidLumen] + 2 Plastoquinol-9 [chloroplast]
   Genes: ATTanz_1_CG10040 and ATTanz_1_CG10500 and ATTanz_1_CG11030 and ATTanz_1_CG11360 and ATTanz_1_1G15490 and ATTanz_1_1G42390 and ATTanz_1_1G59910 and ATTanz_1_1G70640 and ATTanz_1_2G14190 and ATTanz_1_2G29960 and ATTanz_1_3G30260 and ATTanz_1_3G46540 and ATTanz_1_4G14150 and AtCg00070 and AtCg00080 and AtCg00220 and AtCg00270 and AtCg00300 and AtCg00550 and AtCg00560 and AtCg00570 and AtCg00580 and AtCg00690 and AtCg00700
   KEGG R09503; MetaNetX MNXR112923

4998. photosystem II, EC 1.10.3.9
   2 H2O, water [chloroplast] + 4 H+, proton [chloroplast] + 4 Photon [chloroplast] + 2 Plastoquinone-9 [chloroplast] + 0.00847227 prot_G00024 [chloroplast] + 0.00585607 prot_G00137 [chloroplast] + 0.00852701 prot_G00232 [chloroplast] + 0.0043989 prot_G00284 [chloroplast] + 0.00411388 prot_G00503 [chloroplast] + 0.00354605 prot_G00579 [chloroplast] + 0.0105973 prot_G00800 [chloroplast] + 0.00334461 prot_G00816 [chloroplast] + 0.00747528 prot_G01199 [chloroplast] + 0.0033811 prot_G01568 [chloroplast] + 0.0266649 prot_G01619 [chloroplast] + 0.0118793 prot_G01726 [chloroplast] + 0.0170967 prot_G01731 [chloroplast] + 0.0144323 prot_P56761 [chloroplast] + 0.00342562 prot_P56779 [chloroplast] + 0.00150243 prot_P56781 [chloroplast] + 0.0025454 prot_P56782 [chloroplast] + 0.00239724 prot_P56790 [chloroplast] + 0.00163125 prot_P60129 [chloroplast] + 0.00139477 prot_P61839 [chloroplast] + 0.00161446 prot_P62095 [chloroplast] + 0.00152104 prot_P62100 [chloroplast] + 0.00138054 prot_P62109 [chloroplast] + 0.00172321 prot_P62113 [chloroplast] -> O2, oxygen [chloroplast] + 4 H+, proton [thylakoidLumen] + 2 Plastoquinol-9 [chloroplast]
   Genes: ATTanz_1_CG10040 and ATTanz_1_CG10500 and ATTanz_1_CG10940 and ATTanz_1_CG11450 and ATTanz_1_1G15490 and ATTanz_1_1G42390 and ATTanz_1_1G59910 and ATTanz_1_1G70640 and ATTanz_1_2G14190 and ATTanz_1_2G29960 and ATTanz_1_3G30260 and ATTanz_1_3G46540 and ATTanz_1_4G14150 and AtCg00070 and AtCg00080 and AtCg00220 and AtCg00270 and AtCg00300 and AtCg00550 and AtCg00560 and AtCg00570 and AtCg00580 and AtCg00690 and AtCg00700
   KEGG R09503; MetaNetX MNXR112923

4999. photosystem II, EC 1.10.3.9
   2 H2O, water [chloroplast] + 4 H+, proton [chloroplast] + 4 Photon [chloroplast] + 2 Plastoquinone-9 [chloroplast] + 0.00847227 prot_G00024 [chloroplast] + 0.00585607 prot_G00137 [chloroplast] + 0.00852701 prot_G00232 [chloroplast] + 0.0043989 prot_G00284 [chloroplast] + 0.00411388 prot_G00503 [chloroplast] + 0.00354605 prot_G00579 [chloroplast] + 0.0105973 prot_G00800 [chloroplast] + 0.00334461 prot_G00816 [chloroplast] + 0.00747528 prot_G01199 [chloroplast] + 0.0266649 prot_G01619 [chloroplast] + 0.0170967 prot_G01639 [chloroplast] + 0.0033811 prot_G01722 [chloroplast] + 0.0118793 prot_G01726 [chloroplast] + 0.0144323 prot_P56761 [chloroplast] + 0.00342562 prot_P56779 [chloroplast] + 0.00150243 prot_P56781 [chloroplast] + 0.0025454 prot_P56782 [chloroplast] + 0.00239724 prot_P56790 [chloroplast] + 0.00163125 prot_P60129 [chloroplast] + 0.00139477 prot_P61839 [chloroplast] + 0.00161446 prot_P62095 [chloroplast] + 0.00152104 prot_P62100 [chloroplast] + 0.00138054 prot_P62109 [chloroplast] + 0.00172321 prot_P62113 [chloroplast] -> O2, oxygen [chloroplast] + 4 H+, proton [thylakoidLumen] + 2 Plastoquinol-9 [chloroplast]
   Genes: ATTanz_1_CG10040 and ATTanz_1_CG10500 and ATTanz_1_CG10930 and ATTanz_1_CG11460 and ATTanz_1_1G15490 and ATTanz_1_1G42390 and ATTanz_1_1G59910 and ATTanz_1_1G70640 and ATTanz_1_2G14190 and ATTanz_1_2G29960 and ATTanz_1_3G30260 and ATTanz_1_3G46540 and ATTanz_1_4G14150 and AtCg00070 and AtCg00080 and AtCg00220 and AtCg00270 and AtCg00300 and AtCg00550 and AtCg00560 and AtCg00570 and AtCg00580 and AtCg00690 and AtCg00700
   KEGG R09503; MetaNetX MNXR112923

5000. photosystem II, EC 1.10.3.9
   2 H2O, water [chloroplast] + 4 H+, proton [chloroplast] + 4 Photon [chloroplast] + 2 Plastoquinone-9 [chloroplast] + 0.00847227 prot_G00024 [chloroplast] + 0.00585607 prot_G00137 [chloroplast] + 0.00852701 prot_G00232 [chloroplast] + 0.0043989 prot_G00284 [chloroplast] + 0.00411388 prot_G00503 [chloroplast] + 0.00354605 prot_G00579 [chloroplast] + 0.0105973 prot_G00800 [chloroplast] + 0.00334461 prot_G00816 [chloroplast] + 0.00747528 prot_G01199 [chloroplast] + 0.0033811 prot_G01568 [chloroplast] + 0.0106965 prot_G01588 [chloroplast] + 0.0170967 prot_G01601 [chloroplast] + 0.0266649 prot_G01696 [chloroplast] + 0.0144323 prot_P56761 [chloroplast] + 0.00342562 prot_P56779 [chloroplast] + 0.00150243 prot_P56781 [chloroplast] + 0.0025454 prot_P56782 [chloroplast] + 0.00239724 prot_P56790 [chloroplast] + 0.00163125 prot_P60129 [chloroplast] + 0.00139477 prot_P61839 [chloroplast] + 0.00161446 prot_P62095 [chloroplast] + 0.00152104 prot_P62100 [chloroplast] + 0.00138054 prot_P62109 [chloroplast] + 0.00172321 prot_P62113 [chloroplast] -> O2, oxygen [chloroplast] + 4 H+, proton [thylakoidLumen] + 2 Plastoquinol-9 [chloroplast]
   Genes: ATTanz_1_CG10360 and ATTanz_1_CG10590 and ATTanz_1_CG10940 and ATTanz_1_CG11030 and ATTanz_1_1G15490 and ATTanz_1_1G42390 and ATTanz_1_1G59910 and ATTanz_1_1G70640 and ATTanz_1_2G14190 and ATTanz_1_2G29960 and ATTanz_1_3G30260 and ATTanz_1_3G46540 and ATTanz_1_4G14150 and AtCg00070 and AtCg00080 and AtCg00220 and AtCg00270 and AtCg00300 and AtCg00550 and AtCg00560 and AtCg00570 and AtCg00580 and AtCg00690 and AtCg00700
   KEGG R09503; MetaNetX MNXR112923

5001. photosystem II, EC 1.10.3.9
   2 H2O, water [chloroplast] + 4 H+, proton [chloroplast] + 4 Photon [chloroplast] + 2 Plastoquinone-9 [chloroplast] + 0.00847227 prot_G00024 [chloroplast] + 0.00585607 prot_G00137 [chloroplast] + 0.00852701 prot_G00232 [chloroplast] + 0.0043989 prot_G00284 [chloroplast] + 0.00411388 prot_G00503 [chloroplast] + 0.00354605 prot_G00579 [chloroplast] + 0.00334461 prot_G00816 [chloroplast] + 0.00721216 prot_G01079 [chloroplast] + 0.0106338 prot_G01365 [chloroplast] + 0.0266649 prot_G01698 [chloroplast] + 0.0170967 prot_G01717 [chloroplast] + 0.0033811 prot_G01722 [chloroplast] + 0.0118793 prot_G01761 [chloroplast] + 0.0144323 prot_P56761 [chloroplast] + 0.00342562 prot_P56779 [chloroplast] + 0.00150243 prot_P56781 [chloroplast] + 0.0025454 prot_P56782 [chloroplast] + 0.00239724 prot_P56790 [chloroplast] + 0.00163125 prot_P60129 [chloroplast] + 0.00139477 prot_P61839 [chloroplast] + 0.00161446 prot_P62095 [chloroplast] + 0.00152104 prot_P62100 [chloroplast] + 0.00138054 prot_P62109 [chloroplast] + 0.00172321 prot_P62113 [chloroplast] -> O2, oxygen [chloroplast] + 4 H+, proton [thylakoidLumen] + 2 Plastoquinol-9 [chloroplast]
   Genes: ATTanz_1_CG10540 and ATTanz_1_CG11150 and ATTanz_1_CG11460 and ATTanz_1_CG12230 and ATTanz_1_1G15490 and ATTanz_1_1G42390 and ATTanz_1_1G59910 and ATTanz_1_1G70640 and ATTanz_1_2G14190 and ATTanz_1_2G29960 and ATTanz_1_3G30260 and ATTanz_1_4G28350 and ATTanz_1_5G66040 and AtCg00070 and AtCg00080 and AtCg00220 and AtCg00270 and AtCg00300 and AtCg00550 and AtCg00560 and AtCg00570 and AtCg00580 and AtCg00690 and AtCg00700
   KEGG R09503; MetaNetX MNXR112923

5002. photosystem II, EC 1.10.3.9
   2 H2O, water [chloroplast] + 4 H+, proton [chloroplast] + 4 Photon [chloroplast] + 2 Plastoquinone-9 [chloroplast] + 0.00847227 prot_G00024 [chloroplast] + 0.00585607 prot_G00137 [chloroplast] + 0.00852701 prot_G00232 [chloroplast] + 0.0043989 prot_G00284 [chloroplast] + 0.00411388 prot_G00503 [chloroplast] + 0.00354605 prot_G00579 [chloroplast] + 0.00334461 prot_G00816 [chloroplast] + 0.00721216 prot_G01079 [chloroplast] + 0.0106338 prot_G01365 [chloroplast] + 0.0118793 prot_G01589 [chloroplast] + 0.0033811 prot_G01664 [chloroplast] + 0.0167511 prot_G01767 [chloroplast] + 0.014829 prot_G01779 [chloroplast] + 0.0144323 prot_P56761 [chloroplast] + 0.00342562 prot_P56779 [chloroplast] + 0.00150243 prot_P56781 [chloroplast] + 0.0025454 prot_P56782 [chloroplast] + 0.00239724 prot_P56790 [chloroplast] + 0.00163125 prot_P60129 [chloroplast] + 0.00139477 prot_P61839 [chloroplast] + 0.00161446 prot_P62095 [chloroplast] + 0.00152104 prot_P62100 [chloroplast] + 0.00138054 prot_P62109 [chloroplast] + 0.00172321 prot_P62113 [chloroplast] -> O2, oxygen [chloroplast] + 4 H+, proton [thylakoidLumen] + 2 Plastoquinol-9 [chloroplast]
   Genes: ATTanz_1_CG10300 and ATTanz_1_CG10430 and ATTanz_1_CG11260 and ATTanz_1_CG11350 and ATTanz_1_1G15490 and ATTanz_1_1G42390 and ATTanz_1_1G59910 and ATTanz_1_1G70640 and ATTanz_1_2G14190 and ATTanz_1_2G29960 and ATTanz_1_3G30260 and ATTanz_1_4G28350 and ATTanz_1_5G66040 and AtCg00070 and AtCg00080 and AtCg00220 and AtCg00270 and AtCg00300 and AtCg00550 and AtCg00560 and AtCg00570 and AtCg00580 and AtCg00690 and AtCg00700
   KEGG R09503; MetaNetX MNXR112923

5003. photosystem II, EC 1.10.3.9
   2 H2O, water [chloroplast] + 4 H+, proton [chloroplast] + 4 Photon [chloroplast] + 2 Plastoquinone-9 [chloroplast] + 0.00847227 prot_G00024 [chloroplast] + 0.00585607 prot_G00137 [chloroplast] + 0.00852701 prot_G00232 [chloroplast] + 0.0043989 prot_G00284 [chloroplast] + 0.00411388 prot_G00503 [chloroplast] + 0.00354605 prot_G00579 [chloroplast] + 0.0105973 prot_G00800 [chloroplast] + 0.00334461 prot_G00816 [chloroplast] + 0.00747528 prot_G01199 [chloroplast] + 0.0106965 prot_G01588 [chloroplast] + 0.0033811 prot_G01636 [chloroplast] + 0.0170967 prot_G01639 [chloroplast] + 0.0266649 prot_G01696 [chloroplast] + 0.0144323 prot_P56761 [chloroplast] + 0.00342562 prot_P56779 [chloroplast] + 0.00150243 prot_P56781 [chloroplast] + 0.0025454 prot_P56782 [chloroplast] + 0.00239724 prot_P56790 [chloroplast] + 0.00163125 prot_P60129 [chloroplast] + 0.00139477 prot_P61839 [chloroplast] + 0.00161446 prot_P62095 [chloroplast] + 0.00152104 prot_P62100 [chloroplast] + 0.00138054 prot_P62109 [chloroplast] + 0.00172321 prot_P62113 [chloroplast] -> O2, oxygen [chloroplast] + 4 H+, proton [thylakoidLumen] + 2 Plastoquinol-9 [chloroplast]
   Genes: ATTanz_1_CG10360 and ATTanz_1_CG10590 and ATTanz_1_CG10930 and ATTanz_1_CG11040 and ATTanz_1_1G15490 and ATTanz_1_1G42390 and ATTanz_1_1G59910 and ATTanz_1_1G70640 and ATTanz_1_2G14190 and ATTanz_1_2G29960 and ATTanz_1_3G30260 and ATTanz_1_3G46540 and ATTanz_1_4G14150 and AtCg00070 and AtCg00080 and AtCg00220 and AtCg00270 and AtCg00300 and AtCg00550 and AtCg00560 and AtCg00570 and AtCg00580 and AtCg00690 and AtCg00700
   KEGG R09503; MetaNetX MNXR112923

5004. photosystem II, EC 1.10.3.9
   2 H2O, water [chloroplast] + 4 H+, proton [chloroplast] + 4 Photon [chloroplast] + 2 Plastoquinone-9 [chloroplast] + 0.00847227 prot_G00024 [chloroplast] + 0.00585607 prot_G00137 [chloroplast] + 0.00852701 prot_G00232 [chloroplast] + 0.0043989 prot_G00284 [chloroplast] + 0.00411388 prot_G00503 [chloroplast] + 0.00354605 prot_G00579 [chloroplast] + 0.0105973 prot_G00800 [chloroplast] + 0.00334461 prot_G00816 [chloroplast] + 0.00747528 prot_G01199 [chloroplast] + 0.0118793 prot_G01589 [chloroplast] + 0.0033811 prot_G01636 [chloroplast] + 0.0170967 prot_G01717 [chloroplast] + 0.014829 prot_G01779 [chloroplast] + 0.0144323 prot_P56761 [chloroplast] + 0.00342562 prot_P56779 [chloroplast] + 0.00150243 prot_P56781 [chloroplast] + 0.0025454 prot_P56782 [chloroplast] + 0.00239724 prot_P56790 [chloroplast] + 0.00163125 prot_P60129 [chloroplast] + 0.00139477 prot_P61839 [chloroplast] + 0.00161446 prot_P62095 [chloroplast] + 0.00152104 prot_P62100 [chloroplast] + 0.00138054 prot_P62109 [chloroplast] + 0.00172321 prot_P62113 [chloroplast] -> O2, oxygen [chloroplast] + 4 H+, proton [thylakoidLumen] + 2 Plastoquinol-9 [chloroplast]
   Genes: ATTanz_1_CG10300 and ATTanz_1_CG10430 and ATTanz_1_CG11040 and ATTanz_1_CG11150 and ATTanz_1_1G15490 and ATTanz_1_1G42390 and ATTanz_1_1G59910 and ATTanz_1_1G70640 and ATTanz_1_2G14190 and ATTanz_1_2G29960 and ATTanz_1_3G30260 and ATTanz_1_3G46540 and ATTanz_1_4G14150 and AtCg00070 and AtCg00080 and AtCg00220 and AtCg00270 and AtCg00300 and AtCg00550 and AtCg00560 and AtCg00570 and AtCg00580 and AtCg00690 and AtCg00700
   KEGG R09503; MetaNetX MNXR112923

5005. photosystem II, EC 1.10.3.9
   2 H2O, water [chloroplast] + 4 H+, proton [chloroplast] + 4 Photon [chloroplast] + 2 Plastoquinone-9 [chloroplast] + 0.00847227 prot_G00024 [chloroplast] + 0.00585607 prot_G00137 [chloroplast] + 0.00852701 prot_G00232 [chloroplast] + 0.0043989 prot_G00284 [chloroplast] + 0.00411388 prot_G00503 [chloroplast] + 0.00354605 prot_G00579 [chloroplast] + 0.0105973 prot_G00800 [chloroplast] + 0.00334461 prot_G00816 [chloroplast] + 0.00747528 prot_G01199 [chloroplast] + 0.0118793 prot_G01589 [chloroplast] + 0.0170967 prot_G01601 [chloroplast] + 0.0033811 prot_G01740 [chloroplast] + 0.014829 prot_G01779 [chloroplast] + 0.0144323 prot_P56761 [chloroplast] + 0.00342562 prot_P56779 [chloroplast] + 0.00150243 prot_P56781 [chloroplast] + 0.0025454 prot_P56782 [chloroplast] + 0.00239724 prot_P56790 [chloroplast] + 0.00163125 prot_P60129 [chloroplast] + 0.00139477 prot_P61839 [chloroplast] + 0.00161446 prot_P62095 [chloroplast] + 0.00152104 prot_P62100 [chloroplast] + 0.00138054 prot_P62109 [chloroplast] + 0.00172321 prot_P62113 [chloroplast] -> O2, oxygen [chloroplast] + 4 H+, proton [thylakoidLumen] + 2 Plastoquinol-9 [chloroplast]
   Genes: ATTanz_1_CG10300 and ATTanz_1_CG10430 and ATTanz_1_CG11030 and ATTanz_1_CG11160 and ATTanz_1_1G15490 and ATTanz_1_1G42390 and ATTanz_1_1G59910 and ATTanz_1_1G70640 and ATTanz_1_2G14190 and ATTanz_1_2G29960 and ATTanz_1_3G30260 and ATTanz_1_3G46540 and ATTanz_1_4G14150 and AtCg00070 and AtCg00080 and AtCg00220 and AtCg00270 and AtCg00300 and AtCg00550 and AtCg00560 and AtCg00570 and AtCg00580 and AtCg00690 and AtCg00700
   KEGG R09503; MetaNetX MNXR112923

5006. photosystem II, EC 1.10.3.9
   2 H2O, water [chloroplast] + 4 H+, proton [chloroplast] + 4 Photon [chloroplast] + 2 Plastoquinone-9 [chloroplast] + 0.00847227 prot_G00024 [chloroplast] + 0.00585607 prot_G00137 [chloroplast] + 0.00852701 prot_G00232 [chloroplast] + 0.0043989 prot_G00284 [chloroplast] + 0.00411388 prot_G00503 [chloroplast] + 0.00354605 prot_G00579 [chloroplast] + 0.0105973 prot_G00800 [chloroplast] + 0.00334461 prot_G00816 [chloroplast] + 0.00747528 prot_G01199 [chloroplast] + 0.0033811 prot_G01568 [chloroplast] + 0.0118793 prot_G01589 [chloroplast] + 0.0170967 prot_G01673 [chloroplast] + 0.014829 prot_G01779 [chloroplast] + 0.0144323 prot_P56761 [chloroplast] + 0.00342562 prot_P56779 [chloroplast] + 0.00150243 prot_P56781 [chloroplast] + 0.0025454 prot_P56782 [chloroplast] + 0.00239724 prot_P56790 [chloroplast] + 0.00163125 prot_P60129 [chloroplast] + 0.00139477 prot_P61839 [chloroplast] + 0.00161446 prot_P62095 [chloroplast] + 0.00152104 prot_P62100 [chloroplast] + 0.00138054 prot_P62109 [chloroplast] + 0.00172321 prot_P62113 [chloroplast] -> O2, oxygen [chloroplast] + 4 H+, proton [thylakoidLumen] + 2 Plastoquinol-9 [chloroplast]
   Genes: ATTanz_1_CG10300 and ATTanz_1_CG10430 and ATTanz_1_CG10940 and ATTanz_1_CG11250 and ATTanz_1_1G15490 and ATTanz_1_1G42390 and ATTanz_1_1G59910 and ATTanz_1_1G70640 and ATTanz_1_2G14190 and ATTanz_1_2G29960 and ATTanz_1_3G30260 and ATTanz_1_3G46540 and ATTanz_1_4G14150 and AtCg00070 and AtCg00080 and AtCg00220 and AtCg00270 and AtCg00300 and AtCg00550 and AtCg00560 and AtCg00570 and AtCg00580 and AtCg00690 and AtCg00700
   KEGG R09503; MetaNetX MNXR112923

5007. photosystem II, EC 1.10.3.9
   2 H2O, water [chloroplast] + 4 H+, proton [chloroplast] + 4 Photon [chloroplast] + 2 Plastoquinone-9 [chloroplast] + 0.00847227 prot_G00024 [chloroplast] + 0.00585607 prot_G00137 [chloroplast] + 0.00852701 prot_G00232 [chloroplast] + 0.0043989 prot_G00284 [chloroplast] + 0.00411388 prot_G00503 [chloroplast] + 0.00354605 prot_G00579 [chloroplast] + 0.0105973 prot_G00800 [chloroplast] + 0.00334461 prot_G00816 [chloroplast] + 0.00747528 prot_G01199 [chloroplast] + 0.0118793 prot_G01589 [chloroplast] + 0.0170967 prot_G01639 [chloroplast] + 0.0033811 prot_G01664 [chloroplast] + 0.014829 prot_G01779 [chloroplast] + 0.0144323 prot_P56761 [chloroplast] + 0.00342562 prot_P56779 [chloroplast] + 0.00150243 prot_P56781 [chloroplast] + 0.0025454 prot_P56782 [chloroplast] + 0.00239724 prot_P56790 [chloroplast] + 0.00163125 prot_P60129 [chloroplast] + 0.00139477 prot_P61839 [chloroplast] + 0.00161446 prot_P62095 [chloroplast] + 0.00152104 prot_P62100 [chloroplast] + 0.00138054 prot_P62109 [chloroplast] + 0.00172321 prot_P62113 [chloroplast] -> O2, oxygen [chloroplast] + 4 H+, proton [thylakoidLumen] + 2 Plastoquinol-9 [chloroplast]
   Genes: ATTanz_1_CG10300 and ATTanz_1_CG10430 and ATTanz_1_CG10930 and ATTanz_1_CG11260 and ATTanz_1_1G15490 and ATTanz_1_1G42390 and ATTanz_1_1G59910 and ATTanz_1_1G70640 and ATTanz_1_2G14190 and ATTanz_1_2G29960 and ATTanz_1_3G30260 and ATTanz_1_3G46540 and ATTanz_1_4G14150 and AtCg00070 and AtCg00080 and AtCg00220 and AtCg00270 and AtCg00300 and AtCg00550 and AtCg00560 and AtCg00570 and AtCg00580 and AtCg00690 and AtCg00700
   KEGG R09503; MetaNetX MNXR112923

5008. photosystem II, EC 1.10.3.9
   2 H2O, water [chloroplast] + 4 H+, proton [chloroplast] + 4 Photon [chloroplast] + 2 Plastoquinone-9 [chloroplast] + 0.00847227 prot_G00024 [chloroplast] + 0.00585607 prot_G00137 [chloroplast] + 0.00852701 prot_G00232 [chloroplast] + 0.0043989 prot_G00284 [chloroplast] + 0.00411388 prot_G00503 [chloroplast] + 0.00354605 prot_G00579 [chloroplast] + 0.0105973 prot_G00800 [chloroplast] + 0.00334461 prot_G00816 [chloroplast] + 0.00747528 prot_G01199 [chloroplast] + 0.0162694 prot_G01576 [chloroplast] + 0.0118793 prot_G01589 [chloroplast] + 0.0033811 prot_G01722 [chloroplast] + 0.014829 prot_G01779 [chloroplast] + 0.0144323 prot_P56761 [chloroplast] + 0.00342562 prot_P56779 [chloroplast] + 0.00150243 prot_P56781 [chloroplast] + 0.0025454 prot_P56782 [chloroplast] + 0.00239724 prot_P56790 [chloroplast] + 0.00163125 prot_P60129 [chloroplast] + 0.00139477 prot_P61839 [chloroplast] + 0.00161446 prot_P62095 [chloroplast] + 0.00152104 prot_P62100 [chloroplast] + 0.00138054 prot_P62109 [chloroplast] + 0.00172321 prot_P62113 [chloroplast] -> O2, oxygen [chloroplast] + 4 H+, proton [thylakoidLumen] + 2 Plastoquinol-9 [chloroplast]
   Genes: ATTanz_1_CG10300 and ATTanz_1_CG10430 and ATTanz_1_CG10730 and ATTanz_1_CG11460 and ATTanz_1_1G15490 and ATTanz_1_1G42390 and ATTanz_1_1G59910 and ATTanz_1_1G70640 and ATTanz_1_2G14190 and ATTanz_1_2G29960 and ATTanz_1_3G30260 and ATTanz_1_3G46540 and ATTanz_1_4G14150 and AtCg00070 and AtCg00080 and AtCg00220 and AtCg00270 and AtCg00300 and AtCg00550 and AtCg00560 and AtCg00570 and AtCg00580 and AtCg00690 and AtCg00700
   KEGG R09503; MetaNetX MNXR112923

Subsystem: Lightreactions